A KEGG organism pathway
Organism: Acinetobacter chenhuanii (Prokaryotes > Bacteria > other Gammaproteobacteria > Acinetobacter)
Derived from the reference map by orthology, which does not show that the pathway is active here.
Only part of this genome's gene assignments is listed here.

Reaction sequence 1 (genes listed for only part of it)
1. D-Fructose 6-phosphate + D-Glyceraldehyde 3-phosphate <=> D-Erythrose 4-phosphate + D-Xylulose 5-phosphate (R01067, EC 2.2.1.1). Catalysed by transketolase: tkt (ABLB96_12830).
2. D-Erythrose 4-phosphate + D-Fructose 6-phosphate <=> Sedoheptulose 7-phosphate + D-Glyceraldehyde 3-phosphate. Sedoheptulose 7-phosphate + D-Glyceraldehyde 3-phosphate <=> D-Erythrose 4-phosphate + D-Fructose 6-phosphate (R08575, EC 2.2.1.2). Catalysed by transaldolase: tal (ABLB96_09740).
3. Sedoheptulose 7-phosphate + D-Glyceraldehyde 3-phosphate <=> D-Ribose 5-phosphate + D-Xylulose 5-phosphate (R01641, EC 2.2.1.1). Catalysed by transketolase: tkt.
4. D-Xylulose 5-phosphate <=> D-Ribulose 5-phosphate. Reaction R01529.
5. D-Ribulose 5-phosphate <=> D-Ribose 5-phosphate. D-Ribose 5-phosphate <=> D-Ribulose 5-phosphate (R01056, EC 5.3.1.6). Catalysed by ribose 5-phosphate isomerase A: rpiA (ABLB96_10430).

Reaction sequence 2
1. L-Serine => O-Acetyl-L-serine. L-Serine + Acetyl-CoA <=> O-Acetyl-L-serine + CoA (R00586, EC 2.3.1.30). Catalysed by serine O-acetyltransferase: cysE (ABLB96_13155), epsC (ABLB96_13430).
2. O-Acetyl-L-serine + Hydrogen sulfide => L-Cysteine. O-Acetyl-L-serine + Hydrogen sulfide <=> L-Cysteine + Acetate (R00897, EC 2.5.1.47). Catalysed by cysteine synthase: cysK (ABLB96_03620).

Reaction sequence 3 (genes listed for only part of it)
1. 3-Phospho-D-glycerate => 3-Phosphonooxypyruvate. Reaction R01513.
2. 3-Phosphonooxypyruvate => O-Phospho-L-serine. O-Phospho-L-serine + 2-Oxoglutarate <=> 3-Phosphonooxypyruvate + L-Glutamate (R04173, EC 2.6.1.52). Catalysed by phosphoserine aminotransferase: serC (ABLB96_16405).
3. O-Phospho-L-serine => L-Serine. O-Phospho-L-serine + H2O <=> L-Serine + Orthophosphate (R00582, EC 3.1.3.3). Catalysed by phosphoserine phosphatase: serB (ABLB96_02130); phosphoserine / homoserine phosphotransferase: thrH (ABLB96_17470).

Reaction sequence 4 (genes listed for only part of it)
1. beta-D-Glucose 6-phosphate => D-Glucono-1,5-lactone 6-phosphate. Reaction R02736.
2. D-Glucono-1,5-lactone 6-phosphate => 6-Phospho-D-gluconate. Reaction R02035.
3. 6-Phospho-D-gluconate => 2-Dehydro-3-deoxy-6-phospho-D-gluconate. 6-Phospho-D-gluconate <=> 2-Dehydro-3-deoxy-6-phospho-D-gluconate + H2O (R02036, EC 4.2.1.12). Catalysed by phosphogluconate dehydratase: edd (ABLB96_05145).
4. 2-Dehydro-3-deoxy-6-phospho-D-gluconate <=> D-Glyceraldehyde 3-phosphate + Pyruvate (R05605, EC 4.1.2.14). Catalysed by 2-dehydro-3-deoxyphosphogluconate aldolase / (4S)-4-hydroxy-2-oxoglutarate aldolase: eda (ABLB96_05150).

Further reactions
  Acetyl-CoA => Malonyl-CoA. ATP + Acetyl-CoA + HCO3- <=> ADP + Orthophosphate + Malonyl-CoA (R00742, EC 6.4.1.2). Catalysed by acetyl-CoA carboxylase, biotin carboxylase subunit: accC (ABLB96_09905); acetyl-CoA carboxylase carboxyl transferase subunit beta: accD (ABLB96_17960); acetyl-CoA carboxylase biotin carboxyl carrier protein: accB (ABLB96_09910).
  3-Hydroxypropionyl-CoA => Propenoyl-CoA. 3-Hydroxypropionyl-CoA <=> Propenoyl-CoA + H2O (R03045, EC 4.2.1.17). Catalysed by 3-hydroxyacyl-CoA dehydrogenase / enoyl-CoA hydratase / 3-hydroxybutyryl-CoA epimerase: ABLB96_17890; 3-hydroxyacyl-CoA dehydrogenase / enoyl-CoA hydratase / 3-hydroxybutyryl-CoA epimerase / enoyl-CoA isomerase: fadB (ABLB96_04190).
  Succinate <=> Fumarate. Quinone + Succinate <=> Hydroquinone + Fumarate (R02164, EC 1.3.5.1). Catalysed by succinate dehydrogenase flavoprotein subunit: sdhA (ABLB96_17135); succinate dehydrogenase membrane anchor subunit: sdhD (ABLB96_17140).
  Fumarate <=> (S)-Malate. (S)-Malate <=> Fumarate + H2O (R01082, EC 4.2.1.2). Catalysed by fumarate hydratase, class II: fumC (ABLB96_10030).
  Crotonoyl-CoA <=> (S)-3-Hydroxybutanoyl-CoA. (S)-3-Hydroxybutanoyl-CoA <=> Crotonoyl-CoA + H2O (R03026, EC 4.2.1.17). Catalysed by 3-hydroxyacyl-CoA dehydrogenase / enoyl-CoA hydratase / 3-hydroxybutyryl-CoA epimerase: ABLB96_17890; 3-hydroxyacyl-CoA dehydrogenase / enoyl-CoA hydratase / 3-hydroxybutyryl-CoA epimerase / enoyl-CoA isomerase: fadB.
  (S)-3-Hydroxybutanoyl-CoA <=> Acetoacetyl-CoA. (S)-3-Hydroxybutanoyl-CoA + NAD+ <=> Acetoacetyl-CoA + NADH + H+ (R01975, EC 1.1.1.35). Catalysed by 3-hydroxyacyl-CoA dehydrogenase / enoyl-CoA hydratase / 3-hydroxybutyryl-CoA epimerase: ABLB96_17890; 3-hydroxyacyl-CoA dehydrogenase / enoyl-CoA hydratase / 3-hydroxybutyryl-CoA epimerase / enoyl-CoA isomerase: fadB.
  Phosphoenolpyruvate => Oxaloacetate. Orthophosphate + Oxaloacetate <=> H2O + Phosphoenolpyruvate + CO2 (R00345, EC 4.1.1.31). Catalysed by phosphoenolpyruvate carboxylase: ppc (ABLB96_02470).
  Succinate <=> Succinyl-CoA. ATP + Succinate + CoA <=> ADP + Orthophosphate + Succinyl-CoA (R00405, EC 6.2.1.5). Catalysed by succinyl-CoA synthetase alpha subunit: sucD (ABLB96_17100); succinyl-CoA synthetase beta subunit: sucC (ABLB96_17105).
  3-Phospho-D-glyceroyl phosphate <=> D-Glyceraldehyde 3-phosphate. D-Glyceraldehyde 3-phosphate + Orthophosphate + NAD+ <=> 3-Phospho-D-glyceroyl phosphate + NADH + H+ (R01061, EC 1.2.1.12). Catalysed by glyceraldehyde 3-phosphate dehydrogenase (phosphorylating): gap (ABLB96_08360).
  D-Glyceraldehyde 3-phosphate <=> Glycerone phosphate (R01015, EC 5.3.1.1). Catalysed by triosephosphate isomerase (TIM): tpiA (ABLB96_04335).
  alpha-D-Glucose 6-phosphate <=> D-Fructose 6-phosphate (R13199, EC 5.3.1.9). Catalysed by glucose-6-phosphate isomerase: pgi (ABLB96_03055).
  3-Phospho-D-glycerate <=> 2-Phospho-D-glycerate. 2-Phospho-D-glycerate <=> 3-Phospho-D-glycerate (R01518, EC 5.4.2.12). Catalysed by 2,3-bisphosphoglycerate-independent phosphoglycerate mutase: gpmI (ABLB96_03835).
  Hydrogen peroxide => Oxygen. 2 Hydrogen peroxide <=> Oxygen + 2 H2O (R00009, EC 1.11.1.6). Catalysed by catalase: katE (ABLB96_13565).
  Glycine => L-Serine. 5,10-Methylenetetrahydrofolate + Glycine + H2O <=> Tetrahydrofolate + L-Serine (R00945, EC 2.1.2.1). Catalysed by glycine hydroxymethyltransferase: glyA (ABLB96_14530).
  Glycine => Ammonia. Glycine + Tetrahydrofolate + NAD+ <=> 5,10-Methylenetetrahydrofolate + Ammonia + CO2 + NADH + H+ (R01221, EC 1.4.1.27). Catalysed by glycine cleavage system H protein: gcvH (ABLB96_12770).
  Acetyl phosphate <=> Acetyl-CoA. Acetyl-CoA + Orthophosphate <=> CoA + Acetyl phosphate (R00230, EC 2.3.1.8). Catalysed by phosphate acetyltransferase: pta (ABLB96_05135).
  10-Formyltetrahydrofolate => 5,10-Methenyltetrahydrofolate. 5,10-Methenyltetrahydrofolate + H2O <=> 10-Formyltetrahydrofolate + H+ (R01655, EC 3.5.4.9). Catalysed by methylenetetrahydrofolate dehydrogenase (NADP+) / methenyltetrahydrofolate cyclohydrolase: folD (ABLB96_16955).
  5,10-Methenyltetrahydrofolate => 5,10-Methylenetetrahydrofolate. 5,10-Methylenetetrahydrofolate + NADP+ <=> 5,10-Methenyltetrahydrofolate + NADPH (R01220, EC 1.5.1.5). Catalysed by methylenetetrahydrofolate dehydrogenase (NADP+) / methenyltetrahydrofolate cyclohydrolase: folD.
  5,10-Methylenetetrahydrofolate => 5-Methyltetrahydrofolate. 5-Methyltetrahydrofolate + NAD+ <=> 5,10-Methylenetetrahydrofolate + NADH + H+ (R07168, EC 1.5.1.54). Catalysed by methylenetetrahydrofolate reductase (NADH): metF (ABLB96_15315).
  3-Oxopropanoate => Acetyl-CoA. 3-Oxopropanoate + CoA + NAD+ <=> Acetyl-CoA + CO2 + NADH + H+ (R00705, EC 1.2.1.18, 1.2.1.27). Catalysed by malonate-semialdehyde dehydrogenase (acetylating) / methylmalonate-semialdehyde dehydrogenase: ABLB96_14115.
  3-Oxopropanoate => Acetyl-CoA. 3-Oxopropanoate + CoA + NADP+ <=> Acetyl-CoA + CO2 + NADPH + H+ (R00706, EC 1.2.1.18). Catalysed by malonate-semialdehyde dehydrogenase (acetylating) / methylmalonate-semialdehyde dehydrogenase: ABLB96_14115.
  Oxaloacetate + Acetyl-CoA <=> Citrate. Citrate + CoA <=> Acetyl-CoA + H2O + Oxaloacetate (R00351, EC 2.3.3.1, 2.3.3.5). Catalysed by citrate synthase: gltA (ABLB96_17150); 2-methylcitrate synthase: prpC (ABLB96_03110).
  D-Ribose 5-phosphate <=> 5-Phospho-alpha-D-ribose 1-diphosphate. ATP + D-Ribose 5-phosphate <=> AMP + 5-Phospho-alpha-D-ribose 1-diphosphate (R01049, EC 2.7.6.1). Catalysed by ribose-phosphate pyrophosphokinase: ABLB96_11250.
  2-Oxoglutarate <=> L-Glutamate. L-Glutamate + NADP+ + H2O <=> 2-Oxoglutarate + Ammonia + NADPH + H+ (R00248, EC 1.4.1.3). Catalysed by glutamate dehydrogenase (NAD(P)+): ABLB96_00815.
  2-Methylcitrate => 2-Methyl-trans-aconitate. 2-Methylcitrate <=> 2-Methyl-trans-aconitate + H2O (R11263, EC 4.2.1.117). Catalysed by 2-methylcitrate dehydratase (2-methyl-trans-aconitate forming): acnD (ABLB96_03115).
  2-Methyl-trans-aconitate <=> (Z)-But-2-ene-1,2,3-tricarboxylate (R11264, EC 5.3.3.-). Catalysed by 2-methylaconitate isomerase: prpF (ABLB96_17410).
  Pyruvate => Acetyl-CoA. Pyruvate + CoA + NAD+ <=> Acetyl-CoA + CO2 + NADH + H+ (R00209, EC 1.2.1.104). Catalysed by pyruvate dehydrogenase E1 component: aceE (ABLB96_01845).
  2-Oxoglutarate => Succinyl-CoA. 2-Oxoglutarate + CoA + NAD+ <=> Succinyl-CoA + CO2 + NADH + H+ (R08549, EC 1.2.1.105). Catalysed by 2-oxoglutarate dehydrogenase E2 component (dihydrolipoamide succinyltransferase): odhB (ABLB96_17115).
  alpha-D-Glucose 6-phosphate <=> beta-D-Fructose 6-phosphate (R02740, EC 5.3.1.9). Catalysed by glucose-6-phosphate isomerase: pgi.
  Formaldehyde => Formate. S-Formylglutathione + H2O <=> Formate + Glutathione (R00527, EC 3.1.2.12). Catalysed by S-formylglutathione hydrolase: fghA (ABLB96_05980).

Other genes on the map
  prpB (ABLB96_03105): methylisocitrate lyase [K03417; EC 4.1.3.30]

The pathway described above: Carbon metabolism - Acinetobacter chenhuanii
KEGG pathway achu01200
Class: Pathway map

Modules complete in this genome
  Cysteine biosynthesis, serine => cysteine (M00021)
  Citrate cycle, first carbon oxidation, oxaloacetate => 2-oxoglutarate (M00010)
  Citrate cycle, second carbon oxidation, 2-oxoglutarate => oxaloacetate (M00011)
  Glyoxylate cycle (M00012)
  PRPP biosynthesis, ribose-5P => PRPP (M00005)
  Pentose phosphate pathway, non-oxidative phase, fructose-6P => ribose-5P (M00007)
  Phosphate acetyltransferase-acetate kinase pathway, acetyl-CoA => acetate (M00579)
  Methylcitrate cycle (M00982)
